One subsystem of AGORA2 Enterococcus faecalis TX0860, a genome-scale metabolic model of Enterococcus faecalis TX0860, version 2.01: 10 reactions and 20 genes.

- 2-Dehydro-3-deoxy-D-galactonate 6-phosphate ⇌ Glyceraldehyde 3-phosphate + Pyruvate in the cytosol. 2-dehydro-3-deoxy-6-phosphogalactonate aldolase (EC 4.1.2.21), encoded by HMPREF9515_RS13890 or WP_002354733.1.
- D-Tagatose 1,6-biphosphate ⇌ Dihydroxyacetone phosphate + Glyceraldehyde 3-phosphate in the cytosol. Tagatose-bisphosphate aldolase (EC 4.1.2.40), encoded by HMPREF9515_RS15575 or HMPREF9515_RS04440.
- 3-Ketolactose + Water ⇌ 3-Keto-beta-D-galactose + beta D-glucose in the cytosol. 3-Ketolactose galactohydrolase, encoded by HMPREF9515_RS04450 or WP_002360118.1 or WP_033607434.1 or WP_002297670.1.
- Water + Lactose → D-Galactose + D-glucose in the cytosol. b-galactosidase (EC 3.2.1.23), encoded by (WP_002297670.1 or WP_033607434.1 or WP_002360118.1 or HMPREF9515_RS04450) or (HMPREF9515_RS04450 or WP_002360118.1 or WP_033607434.1 or WP_002297670.1).
- ATP + D-Galactose → ADP + D-galactopyranose 1-phosphate + proton in the cytosol. Galactokinase (EC 2.7.1.6), encoded by HMPREF9515_RS12030 or WP_002386588.1.
- D-galactopyranose 1-phosphate + proton + UTP ⇌ Diphosphate + UDP-D-galactose(2-) in the cytosol. Galactose-1-Phosphate Uridylyltransferase (EC 2.7.7.10, 2.7.7.64), encoded by WP_002404462.1 or HMPREF9515_RS09585 or WP_002380784.1 or HMPREF9515_RS08670.
- UDPglucose ⇌ UDP-D-galactose(2-) in the cytosol. UDPglucose 4-Epimerase (EC 5.1.3.2), encoded by HMPREF9515_RS04180 or HMPREF9515_RS08470 or HMPREF9515_RS06540.
- D-galactopyranose 1-phosphate + UDPglucose ⇌ D-Glucose 1-phosphate + UDP-D-galactose(2-) in the cytosol. UDPglucose-Hexose-1-Phosphate Uridylyltransferase (EC 2.7.7.12), no gene assigned.
- D-Glucose 1-phosphate + proton + UTP ⇌ Diphosphate + UDPglucose in the cytosol. UTP-Glucose-1-Phosphate Uridylyltransferase (EC 2.7.7.9), encoded by HMPREF9515_RS04720 or WP_002360159.1.
- 1,4-Lactone + Water ⇌ 4-Hydroxyacid + proton in the cytosol. 1,4-Lactone hydroxyacylhydrolase, encoded by WP_002359364.1.

Genes: HMPREF9515_RS13890, WP_002354733.1, HMPREF9515_RS12030, WP_002386588.1, WP_002404462.1, HMPREF9515_RS09585, WP_002380784.1, HMPREF9515_RS08670, HMPREF9515_RS04720, WP_002360159.1, HMPREF9515_RS04450, WP_002360118.1, WP_033607434.1, WP_002297670.1, WP_002359364.1, HMPREF9515_RS15575, HMPREF9515_RS04440, HMPREF9515_RS04180, HMPREF9515_RS08470, HMPREF9515_RS06540

Subsystem: Galactose metabolism